One subsystem of Lactobacillus casei strain W16 (Tjmoutinho/Lactobacillus), a genome-scale metabolic model of Lacticaseibacillus casei: 11 reactions and 8 genes.
The model file names no subsystems; reactions are grouped by the subsystem or pathway that their identifiers have in BiGG, VMH, KEGG or MetaCyc, so a group may be only a fragment of its pathway.

1. CoA:apo-[acyl-carrier-protein] pantetheinephosphotransferase, EC 2.7.8.-, 2.7.8.7
   CoA + apo-ACP <=> Adenosine 3-5-bisphosphate + ACP  (cytosol)
   Genes: 1582__SBML_DOTUSBML_DOT__peg_._2428 or 1582__SBML_DOTUSBML_DOT__peg_._2429

2. ATP:pantothenate 4'-phosphotransferase, EC 2.7.1.33
   ATP + PAN <=> ADP + H+ + 4-phosphopantothenate  (cytosol)
   Genes: 1582__SBML_DOTUSBML_DOT__peg_._1762 or 1582__SBML_DOTUSBML_DOT__peg_._1762

3. (R)-4'-Phosphopantothenate:L-cysteine ligase, EC 6.3.2.5
   CTP + L-Cysteine + 4-phosphopantothenate => PPi + CMP + 2 H+ + (R)-4'-Phosphopantothenoyl-L-cysteine  (cytosol)
   Genes: 1582__SBML_DOTUSBML_DOT__peg_._135

4. ATP:pantothenate 4'-phosphotransferase, EC 2.7.1.33
   ATP + N-Pantothenoylcysteine <=> ADP + H+ + (R)-4'-Phosphopantothenoyl-L-cysteine  (cytosol)
   Genes: 1582__SBML_DOTUSBML_DOT__peg_._1762

5. N-[(R)-4'-Phosphopantothenoyl]-L-cysteine carboxy-lyase, EC 4.1.1.36
   H+ + (R)-4'-Phosphopantothenoyl-L-cysteine => CO2 + Phosphopantetheine  (cytosol)
   Genes: 1582__SBML_DOTUSBML_DOT__peg_._135 and 1582__SBML_DOTUSBML_DOT__peg_._135

6. ATP:pantetheine-4'-phosphate adenylyltransferase, EC 2.7.7.3
   ATP + Phosphopantetheine <=> PPi + Dephospho-CoA  (cytosol)
   Genes: 1582__SBML_DOTUSBML_DOT__peg_._351

7. ATP:dephospho-CoA 3'-phosphotransferase, EC 2.7.1.24
   ATP + Dephospho-CoA => ADP + CoA + H+  (cytosol)
   Genes: 1582__SBML_DOTUSBML_DOT__peg_._54

8. ATP:pantothenate 4'-phosphotransferase, EC 2.7.1.33, 2.7.1.34
   ATP + Pantetheine <=> ADP + H+ + Phosphopantetheine  (cytosol)
   Genes: 1582__SBML_DOTUSBML_DOT__peg_._1762

9. (R)-4'-Phosphopantothenate:L-cysteine ligase, EC 6.3.2.5, 6.3.2.51
   ATP + L-Cysteine + 4-phosphopantothenate => PPi + AMP + 2 H+ + (R)-4'-Phosphopantothenoyl-L-cysteine  (cytosol)
   Genes: 1582__SBML_DOTUSBML_DOT__peg_._135

10. (R)-Pantoate:NADP+ 2-oxidoreductase, EC 1.1.1.169
   NADP + Pantoate <=> NADPH + H+ + 2-Dehydropantoate  (cytosol)
   Genes: 1582__SBML_DOTUSBML_DOT__peg_._1877 or 1582__SBML_DOTUSBML_DOT__peg_._1877

11. 5,10-Methylenetetrahydrofolate:3-methyl-2-oxobutanoate hydroxymethyltransferase, EC 2.1.2.11
   H2O + 3-Methyl-2-oxobutanoate + 5-10-Methylenetetrahydrofolate <=> Tetrahydrofolate + 2-Dehydropantoate  (cytosol)
   Genes: 1582__SBML_DOTUSBML_DOT__peg_._12

Genes: 1582__SBML_DOTUSBML_DOT__peg_._135, 1582__SBML_DOTUSBML_DOT__peg_._54, 1582__SBML_DOTUSBML_DOT__peg_._351, 1582__SBML_DOTUSBML_DOT__peg_._2428, 1582__SBML_DOTUSBML_DOT__peg_._2429, 1582__SBML_DOTUSBML_DOT__peg_._1762, 1582__SBML_DOTUSBML_DOT__peg_._1877, 1582__SBML_DOTUSBML_DOT__peg_._12

Subsystem: Pantothenate and CoA biosynthesis